One subsystem of GCA_900637515.1 (dienerlab/2026_strain_course), a genome-scale metabolic model of an organism or community that the file does not name: 3 reactions and 1 gene.

reaction | equation | compartment | EC | gene rule | PMID
S-Adenosyl-L-methionine:uroporphyrin-III C-methyltransferase | 2 S-Adenosyl-L-methionine + UroporphyrinogenIII <=> H+ + 2 S-Adenosyl-homocysteine + Precorrin 2 | cytosol | 2.1.1.107 | LR134375_1_1471 | -
S-adenosyl-L-methionine:uroporphyrinogen-III C-methyltransferase | S-Adenosyl-L-methionine + UroporphyrinogenIII <=> H+ + S-Adenosyl-homocysteine + Precorrin 1 | cytosol | 2.1.1.107 | LR134375_1_1471 | -
S-adenosyl-L-methionine:precorrin-1 C-methyltransferase | S-Adenosyl-L-methionine + Precorrin 1 <=> S-Adenosyl-homocysteine + Precorrin 2 | cytosol | 2.1.1.107 | LR134375_1_1471 | -

Subsystem: siroheme biosynthesis